One subsystem of 1359162.3 (emmamglass/Bacterial_Pathogens_GENRE_Database), a genome-scale metabolic model of Anaplasma phagocytophilum str. Webster: 48 reactions and 54 genes.
The model file names no subsystems; reactions are grouped by the subsystem or pathway that their identifiers have in BiGG, VMH, KEGG or MetaCyc, so a group may be only a fragment of its pathway.
The model names genes by KEGG entries, such as star:G3545_22785. These are probably homologs, not this organism's own genes.

1. Sulfate Adenylyltransferase, EC 2.7.7.4
   PPi + APS => Sulfate + ATP  (cytosol)
   Genes: star:G3545_22785 or ksc:CD178_02331 or trb:HB776_07385 or myn:MyAD_03765 or taz:TREAZ_1731

2. Adenylylsulfate Kinase, EC 2.7.1.25
   ATP + APS <=> 3-phosphoadenylylsulfate + ADP + H+  (cytosol)
   Genes: star:G3545_22785 or ksc:CD178_02331 or trb:HB776_07385 or myn:MyAD_03765 or taz:TREAZ_1731

3. Deoxyadenosine 5'-Triphosphate:Dna Deoxynucleotidyltransferase (Dna-Directed), EC 2.7.7.7
   PPi => dATP  (cytosol)
   Genes: aph:APH_0001 or apd:YYY_05860 or aph:APH_1348 or mkc:kam1_690 or aph:APH_1097 or cts:Ctha_0031 or aph:APH_1003 or glp:Glo7428_5159 or aae:aq_1967 or apha:WSQ_03665 or aph:APH_0730 or acn:ACIS_00121 or dav:DESACE_03905

4. Dadp Phosphotransferase, EC 2.7.4.6
   ATP + dADP <=> ADP + dATP  (cytosol)
   Genes: aph:APH_1217

5. Deoxyguanosine 5'-Triphosphate:Dna Deoxynucleotidyltransferase (Dna-Directed), EC 2.7.7.7
   PPi => dGTP  (cytosol)
   Genes: aph:APH_0001 or apd:YYY_05860 or aph:APH_1348 or mkc:kam1_690 or aph:APH_1097 or cts:Ctha_0031 or aph:APH_1003 or glp:Glo7428_5159 or aae:aq_1967 or apha:WSQ_03665 or aph:APH_0730 or acn:ACIS_00121 or dav:DESACE_03905

6. Dgdp Phosphotransferase, EC 2.7.4.6
   ATP + dGDP <=> ADP + dGTP  (cytosol)
   Genes: aph:APH_1217

7. 2'-Deoxyguanosine 5'-diphosphate:oxidized-thioredoxin, EC 1.17.4.1
   GDP + trdrd <=> dGDP + H2O + trdox  (cytosol)
   Genes: aph:APH_0331 or aph:APH_0560

8. Dgmp Phosphotransferase, EC 2.7.4.12, 2.7.4.8
   dGMP + ATP + H+ <=> ADP + dGDP  (cytosol)
   Genes: aph:APH_0170 or apy:YYU_00730

9. 2'-Deoxyadenosine 5'-diphosphate:oxidized-thioredoxin, EC 1.17.4.1
   ADP + trdrd <=> dADP + H2O + trdox  (cytosol)
   Genes: aph:APH_0331 or aph:APH_0560

10. Atp:Damp Phosphotransferase, EC 2.7.4.11, 2.7.4.3
   dAMP + ATP + H+ <=> ADP + dADP  (cytosol)
   Genes: apd:YYY_01445

11. AMP polynucleotidylexotransferase, EC 2.7.7.19, 2.7.7.48, 2.7.7.6
   PPi => ATP  (cytosol)
   Genes: aph:APH_1023 or apd:YYY_04735 or apy:YYU_01445 or aph:APH_0514

12. Gtp:Rna Guanylyltransferase (Dna-Directed), EC 2.7.7.48, 2.7.7.6
   PPi => GTP  (cytosol)
   Genes: aph:APH_1023 or apd:YYY_04735 or apy:YYU_01445 or aph:APH_0514

13. Phosphoribosylaminoimidazole-Succinocarboxamide Synthetase, EC 6.3.2.6
   L-Aspartate + 5'-Phosphoribosyl-4-carboxy-5-aminoimidazole + ATP => SAICAR + ADP + Phosphate + 2 H+  (cytosol)
   Genes: aph:APH_0119

14. 6-N-(1,2-Dicarboxyethyl)Amp Amp-Lyase, EC 4.3.2.2
   SAICAR <=> AICAR + Fumarate  (cytosol)
   Genes: aph:APH_0867

15. 6-N-(1,2-dicarboxyethyl)AMP AMP-lyase, EC 4.3.2.2
   Adenylosuccinate <=> AMP + Fumarate  (cytosol)
   Genes: aph:APH_0867

16. 10-Formyltetrahydrofolate:5'-phosphoribosyl-5-amino-4-, EC 2.1.2.3
   10-Formyltetrahydrofolate + AICAR <=> FAICAR + Tetrahydrofolate  (cytosol)
   Genes: apd:YYY_05640

17. Phosphoribosylglycinamide Formyltransferase, EC 2.1.2.2
   10-Formyltetrahydrofolate + GAR <=> H+ + Tetrahydrofolate + N-Formyl-GAR  (cytosol)
   Genes: aph:APH_0087 or aph:APH_0230

18. Phosphoribosylformylglycinamidine Synthase, EC 6.3.5.3
   H2O + ATP + L-Glutamine + N-Formyl-GAR => ADP + Phosphate + L-Glutamate + H+ + 5'-Phosphoribosylformylglycinamidine  (cytosol)
   Genes: opr:Ocepr_0685 or tnr:Thena_1233

19. Phosphoribosylformylglycinamidine Cyclo-Ligase, EC 6.3.3.1
   5'-Phosphoribosylformylglycinamidine + ATP <=> ADP + Phosphate + H+ + AIR  (cytosol)
   Genes: apy:YYU_00975 or aph:APH_0202 or kbs:EPA93_31380

20. 5-Amino-1-(5-Phospho-D-Ribosyl)Imidazole:Carbon-Dioxide Ligase (Adp-Forming), EC 6.3.4.18
   ATP + H2CO3 + AIR => 5-phosphoribosyl-5-carboxyaminoimidazole + ADP + Phosphate + 2 H+  (cytosol)
   Genes: aph:APH_1119

21. IMP 1,2-hydrolase (decyclizing), EC 2.1.2.3, 3.5.4.10
   FAICAR => H2O + IMP  (cytosol)
   Genes: apd:YYY_05640

22. IMP dehydrogenase, EC 1.1.1.205
   IMP + H2O + NAD <=> NADH + H+ + XMP  (cytosol)
   Genes: aph:APH_0088

23. Gmp Synthetase, EC 6.3.4.1, 6.3.5.2
   XMP + ATP + NH3 => GMP + PPi + AMP + 3 H+  (cytosol)
   Genes: aph:APH_1233

24. Guanylate Kinase, EC 2.7.4.8
   ATP + H+ + GMP <=> ADP + GDP  (cytosol)
   Genes: aph:APH_0170 or apy:YYU_00730

25. 5'-AMP nucleotidase, EC 3.1.3.5
   H2O + GMP <=> Guanosine + Phosphate  (cytosol)
   Genes: apy:YYU_02530

26. GMP synthase, EC 6.3.5.2
   H2O + ATP + L-Glutamine + XMP => PPi + AMP + L-Glutamate + 3 H+ + GMP  (cytosol)
   Genes: aph:APH_1233

27. Xanthosine 5'-Phosphate Phosphohydrolase, EC 3.1.3.5
   H2O + XMP => Xanthosine + Phosphate  (cytosol)
   Genes: apy:YYU_02530

28. ADENYLOSUCCINATE-SYNTHASE-RXN, EC 6.3.4.4
   GTP + L-Aspartate + IMP => Phosphate + GDP + 2 H+ + Adenylosuccinate  (cytosol)
   Genes: aph:APH_0336

29. 5'-AMP nucleotidase, EC 3.1.3.5, 3.1.3.99
   H2O + IMP <=> Inosine + Phosphate  (cytosol)
   Genes: apy:YYU_02530

30. Guanine Deaminase, EC 3.5.4.3
   Guanine + H2O + H+ => XAN + NH3  (cytosol)
   Genes: rru:Rru_A0650

31. Adenylate Cyclase, Nucleus, EC 4.6.1.1
   ATP => cAMP + PPi + H+  (cytosol)
   Genes: lep:Lepto7376_4199 or oxy:HCG48_15465 or bof:FQV39_14950

32. Guanylate Cyclase, Nucleus, EC 4.6.1.1, 4.6.1.2
   GTP => cGMP + PPi + H+  (cytosol)
   Genes: lep:Lepto7376_4199 or oxy:HCG48_15465 or bof:FQV39_14950

33. Polyribonucleotide:Phosphate Guanylyltransferase, EC 2.7.7.8
   Phosphate => GDP  (cytosol)
   Genes: aph:APH_0767

34. Polyribonucleotide:Phosphate Adenylyltransferase, EC 2.7.7.8
   Phosphate => ADP  (cytosol)
   Genes: aph:APH_0767

35. ATP:IDP phosphotransferase, EC 2.7.4.6
   IDP + ATP <=> ITP + ADP  (cytosol)
   Genes: aph:APH_1217

36. ATP:ADP phosphatransferase
   =>
   Genes: aph:APH_1217 Closed in the default model.

37. Gdp Phosphotransferase, EC 2.7.4.6
   ATP + GDP <=> ADP + GTP  (cytosol)
   Genes: aph:APH_1217

38. Atp:Didp Phosphotransferase, EC 2.7.4.6
   dIDP + ATP <=> dITP + ADP  (cytosol)
   Genes: aph:APH_1217

39. APS:ATP adenylyltransferase, EC 2.7.7.53
   ATP + APS => AppppA + Sulfate + H+  (cytosol)
   Genes: pfi:PFC_04760

40. ADP:ATP adenylyltransferase, EC 2.7.7.53
   ATP + ADP => Phosphate + H+ + AppppA  (cytosol)
   Genes: pfi:PFC_04760

41. 3.6.4.9-RXN, EC 3.6.1.15, 3.6.1.3, 3.6.1.5
   H2O + ATP => ADP + Phosphate + H+  (cytosol)
   Genes: gms:SOIL9_02260

42. Glutamine Ribosylpyrophosphate 5-Phosphate Amidotransferase, EC 2.4.2.14
   H2O + L-Glutamine + PRPP => PPi + L-Glutamate + H+ + 5-Phosphoribosylamine  (cytosol)
   Genes: aph:APH_1300 or tts:Ththe16_1541

43. Phosphoribosylglycinamide Synthetase, EC 6.3.4.13
   5-Phosphoribosylamine + ATP + Glycine => ADP + Phosphate + H+ + GAR  (cytosol)
   Genes: aph:APH_1088

44. Adenylokinase, EC 2.7.4.3
   ATP + AMP + H+ <=> 2 ADP  (cytosol)
   Genes: apd:YYY_01445

45. 5-carboxyamino-1-(5-phospho-D-ribosyl)imidazole carboxymutase, EC 5.4.99.18
   5'-Phosphoribosyl-4-carboxy-5-aminoimidazole => H+ + 5-phosphoribosyl-5-carboxyaminoimidazole  (cytosol)
   Genes: aph:APH_1279

46. 5'-Nucleotidase, EC 3.1.3.5
   H2O + AMP => Adenosine + Phosphate  (cytosol)
   Genes: apy:YYU_02530

47. 2'-Deoxyguanosine 5'-monophosphate phosphohydrolase, EC 3.1.3.5
   H2O + dGMP => Deoxyguanosine + Phosphate  (cytosol)
   Genes: apy:YYU_02530

48. 2'-Deoxyadenosine 5'-monophosphate phosphohydrolase, EC 3.1.3.5
   H2O + dAMP => Deoxyadenosine + Phosphate  (cytosol)
   Genes: apy:YYU_02530

Genes: star:G3545_22785, ksc:CD178_02331, trb:HB776_07385, myn:MyAD_03765, taz:TREAZ_1731, aph:APH_0001, apd:YYY_05860, aph:APH_1348, mkc:kam1_690, aph:APH_1097, cts:Ctha_0031, aph:APH_1003, glp:Glo7428_5159, aae:aq_1967, apha:WSQ_03665, aph:APH_0730, acn:ACIS_00121, dav:DESACE_03905, aph:APH_0331, aph:APH_0560, aph:APH_1233, aph:APH_1023, apd:YYY_04735, apy:YYU_01445, aph:APH_0514, aph:APH_0087, aph:APH_0230, aph:APH_0119, rru:Rru_A0650, aph:APH_0867, lep:Lepto7376_4199, oxy:HCG48_15465, bof:FQV39_14950, aph:APH_0767, apy:YYU_00975, aph:APH_0202, kbs:EPA93_31380, aph:APH_1217, aph:APH_1088, pfi:PFC_04760, gms:SOIL9_02260, aph:APH_0170, apy:YYU_00730, opr:Ocepr_0685, tnr:Thena_1233, aph:APH_0088, aph:APH_1300, tts:Ththe16_1541, apd:YYY_01445, apd:YYY_05640, aph:APH_1119, aph:APH_1279, aph:APH_0336, apy:YYU_02530

Subsystem: Purine metabolism